One subsystem of iYLI647 (yanglu12/FBA_Analysis), a genome-scale metabolic model of Yarrowia lipolytica CLIB122: 29 reactions and 22 genes.

1. Hydroxymethylglutaryl CoA reductase, EC 1.1.1.34
   2 NADP+ + Coenzyme_A + R Mevalonate <=> 2 H + 2 Nicotinamide adenine dinucleotide phosphate reduced + Hydroxymethylglutaryl_CoA  (cytoplasm)
   Genes: YALI0E04807g

2. Hydroxymethylglutaryl CoA synthase, EC 2.3.3.10
   H + Coenzyme_A + Hydroxymethylglutaryl_CoA <=> H2O + Acetyl_CoA + Acetoacetyl_CoA  (cytoplasm)
   Genes: YALI0F30481g

3. Hydroxymethylglutaryl CoA synthase mitochondrial, EC 2.3.3.10
   H + Coenzyme_A + Hydroxymethylglutaryl_CoA <=> H2O + Acetyl_CoA + Acetoacetyl_CoA  (mitochondrion)
   Genes: YALI0F30481g

4. C s24 sterol reductase endoplamic reticular, EC 1.3.1.71
   H + Nicotinamide adenine dinucleotide phosphate reduced + Ergosta 5 7 22 24 28 tetraen 3beta ol => NADP+ + Ergosterol  (endoplasmic_reticulum)
   Genes: YALI0D19206g

5. mevalonate kinase atp, EC 2.7.1.36
   ATP + R Mevalonate => H + ADP + R 5 Phosphomevalonate  (cytoplasm)
   Genes: YALI0B16038g

6. phosphomevalonate kinase, EC 2.7.4.2
   ATP + R 5 Phosphomevalonate => ADP + R 5 Diphosphomevalonate  (cytoplasm)
   Genes: YALI0E06193g

7. diphosphomevalonate decarboxylase, EC 4.1.1.33
   ATP + R 5 Diphosphomevalonate => Phosphate + ADP + CO2 + Isopentenyl_diphosphate  (cytoplasm)
   Genes: YALI0F05632g

8. dimethylallyltranstransferase, EC 2.5.1.1
   Dimethylallyl_diphosphate + Isopentenyl_diphosphate => Diphosphate + Geranyl_diphosphate  (cytoplasm)
   Genes: YALI0D17050g and YALI0E05753g

9. geranyltranstransferase, EC 2.5.1.10
   Isopentenyl_diphosphate + Geranyl_diphosphate => Diphosphate + Farnesyl_diphosphate  (cytoplasm)
   Genes: YALI0D17050g and YALI0E05753g

10. Squalene synthase, EC 2.5.1.21
   H + Nicotinamide adenine dinucleotide phosphate reduced + 2 Farnesyl_diphosphate => NADP+ + 2 Diphosphate + Squalene  (cytoplasm)
   Genes: YALI0A10076g

11. isopentenyl diphosphate D isomerase, EC 5.3.3.2
   Isopentenyl_diphosphate <=> Dimethylallyl_diphosphate  (cytoplasm)
   Genes: YALI0F04015g

12. mevalonate kinase ctp, EC 2.7.1.36
   CTP + R Mevalonate => H + CDP + R 5 Phosphomevalonate  (cytoplasm)
   Genes: YALI0B16038g

13. mevalonate kinase gtp, EC 2.7.1.36
   GTP + R Mevalonate => H + GDP + R 5 Phosphomevalonate  (cytoplasm)
   Genes: YALI0B16038g

14. lanosterol synthase, EC 5.4.99.7
   S Squalene 2 3 epoxide => Lanosterol  (cytoplasm)
   Genes: YALI0F04378p

15. cytochrome P450 lanosterol 14 alpha demethylase NADP
   2 H + 3 Nicotinamide adenine dinucleotide phosphate reduced + 3 O2 + Lanosterol => 4 H2O + 3 NADP+ + Formate + 4 4 dimethylcholesta 8 14 24 trienol  (cytoplasm)
   Genes: YALI0B05126G

16. C 14 sterol reductase
   H + Nicotinamide adenine dinucleotide phosphate reduced + 4 4 dimethylcholesta 8 14 24 trienol => NADP+ + 4 4 dimethylzymosterol  (cytoplasm)
   Genes: YALI0B23298g

17. C 4 sterol methyl oxidase 4 4 dimethylzymosterol
   3 H + 3 Nicotinamide adenine dinucleotide phosphate reduced + 3 O2 + 4 4 dimethylzymosterol => 4 H2O + 3 NADP+ + 4 Methylzymosterol intermediate 1  (cytoplasm)
   Genes: YALI0F11297g

18. C 3 sterol dehydrogenase 4 methylzymosterol, EC 5.3.3.1
   NAD+ + 4 Methylzymosterol intermediate 1 => H + CO2 + Nicotinamide adenine dinucleotide reduced + 4 Methylzymosterol intermediate 2  (cytoplasm)
   Genes: YALI0C22165g

19. C 3 sterol keto reductase 4 methylzymosterol, EC 1.1.1.270
   H + Nicotinamide adenine dinucleotide phosphate reduced + 4 Methylzymosterol intermediate 2 => NADP+ + 4_methylzymosterol  (cytoplasm)
   Genes: YALI0B17644g

20. C 4 sterol methyl oxidase 4 methylzymosterol
   3 H + 3 Nicotinamide adenine dinucleotide phosphate reduced + 3 O2 + 4_methylzymosterol => 4 H2O + 3 NADP+ + zymosterol intermediate 1  (cytoplasm)
   Genes: YALI0F11297g

21. C 3 sterol dehydrogenase zymosterol, EC 5.3.3.1
   NAD+ + zymosterol intermediate 1 => H + CO2 + Nicotinamide adenine dinucleotide reduced + zymosterol intermediate 2  (cytoplasm)
   Genes: YALI0C22165g

22. C 3 sterol keto reductase zymosterol
   H + Nicotinamide adenine dinucleotide phosphate reduced + zymosterol intermediate 2 => NADP+ + zymosterol  (cytoplasm)
   Genes: YALI0B17644g

23. cholestenol delta isomerase lumped reaction, EC 5.3.3.5
   O2 + S Adenosyl L methionine + zymosterol => 2 H2O + H + S Adenosyl L homocysteine + Ergosta 5 7 22 24 28 tetraen 3beta ol  (cytoplasm)

24. S adenosyl methionine delta 24 sterol c methyltransferase, EC 2.1.1.41
   S Adenosyl L methionine + zymosterol => H + S Adenosyl L homocysteine + fecosterol  (cytoplasm)
   Genes: YALI0F08701g

25. C 8 sterol isomerase
   fecosterol => episterol  (cytoplasm)
   Genes: YALI0E32065g

26. C 5 sterol desaturase
   H + Nicotinamide adenine dinucleotide phosphate reduced + O2 + episterol => 2 H2O + NADP+ + ergosta 5 7 24 28 trienol  (cytoplasm)
   Genes: YALI0D20878g

27. C 22 sterol desaturase NADP
   H + Nicotinamide adenine dinucleotide phosphate reduced + O2 + ergosta 5 7 24 28 trienol => 2 H2O + NADP+ + Ergosta 5 7 22 24 28 tetraen 3beta ol  (cytoplasm)
   Genes: YALI0A18062g

28. mevalonate kinase utp, EC 2.7.1.36
   UTP + R Mevalonate => H + UDP + R 5 Phosphomevalonate  (cytoplasm)
   Genes: YALI0B16038g

29. Squalene epoxidase endoplasmic reticular NADP, EC 1.14.13.132, 1.14.14.17, 1.14.99.7
   H + Nicotinamide adenine dinucleotide phosphate reduced + O2 + Squalene => NADP+ + H2O + S Squalene 2 3 epoxide  (endoplasmic_reticulum)
   Genes: YALI0E15730g and YALI0D04422g

Genes: YALI0A18062g, YALI0D20878g, YALI0E32065g, YALI0D17050g, YALI0E05753g, YALI0E04807g, YALI0F30481g, YALI0F04015g, YALI0B23298g, YALI0D19206g, YALI0C22165g, YALI0B17644g, YALI0F11297g, YALI0B16038g, YALI0F05632g, YALI0B05126G, YALI0F04378p, YALI0E06193g, YALI0E15730g, YALI0D04422g, YALI0A10076g, YALI0F08701g

Subsystem: Sterol Biosynthesis